. (ModelSEED/MicrobiomeNotebooks): Pantothenate and CoA biosynthesis
Organism: an organism or community that the file does not name
13 reactions and 10 genes.
The model file names no subsystems; reactions are grouped by the subsystem or pathway that their identifiers have in BiGG, VMH, KEGG or MetaCyc, so a group may be only a fragment of its pathway.

- CoA + apo-ACP <-> Adenosine 3-5-bisphosphate + ACP in the cytosol. CoA:apo-[acyl-carrier-protein] pantetheinephosphotransferase (EC 2.7.8.-, 2.7.8.7), encoded by DDCNLE_09955.
- ATP + PAN -> ADP + H+ + 4-phosphopantothenate in the cytosol. ATP:pantothenate 4'-phosphotransferase (EC 2.7.1.33), encoded by DDCNLE_11110.
- CTP + L-Cysteine + 4-phosphopantothenate -> PPi + CMP + 2 H+ + (R)-4'-Phosphopantothenoyl-L-cysteine in the cytosol. (R)-4'-Phosphopantothenate:L-cysteine ligase (EC 6.3.2.5), encoded by DDCNLE_07310.
- H+ + (R)-4'-Phosphopantothenoyl-L-cysteine -> CO2 + Phosphopantetheine in the cytosol. N-[(R)-4'-Phosphopantothenoyl]-L-cysteine carboxy-lyase (EC 4.1.1.36), encoded by DDCNLE_07305.
- ATP + Phosphopantetheine -> PPi + Dephospho-CoA in the cytosol. ATP:pantetheine-4'-phosphate adenylyltransferase (EC 2.7.7.3), encoded by DDCNLE_10455.
- ATP + Dephospho-CoA -> ADP + CoA + H+ in the cytosol. ATP:dephospho-CoA 3'-phosphotransferase (EC 2.7.1.24), encoded by DDCNLE_13835.
- ATP + L-Cysteine + 4-phosphopantothenate -> PPi + AMP + 2 H+ + (R)-4'-Phosphopantothenoyl-L-cysteine in the cytosol. (R)-4'-Phosphopantothenate:L-cysteine ligase (EC 6.3.2.5, 6.3.2.51), encoded by DDCNLE_07310.
- ATP + N-Pantothenoylcysteine -> ADP + H+ + (R)-4'-Phosphopantothenoyl-L-cysteine in the cytosol. ATP:pantothenate 4'-phosphotransferase (EC 2.7.1.33), encoded by DDCNLE_11110.
- NADP + Pantoate <-> NADPH + H+ + 2-Dehydropantoate in the cytosol. (R)-Pantoate:NADP+ 2-oxidoreductase (EC 1.1.1.169), encoded by DDCNLE_00935 or DDCNLE_13350.
- H2O + 3-Methyl-2-oxobutanoate + 5-10-Methylenetetrahydrofolate <-> Tetrahydrofolate + 2-Dehydropantoate in the cytosol. 5,10-Methylenetetrahydrofolate:3-methyl-2-oxobutanoate hydroxymethyltransferase (EC 2.1.2.11), encoded by DDCNLE_00325.
- ATP + Pantetheine -> ADP + H+ + Phosphopantetheine in the cytosol. ATP:pantothenate 4'-phosphotransferase (EC 2.7.1.33, 2.7.1.34), encoded by DDCNLE_11110.
- NADPH + H+ + ALCTT <-> NADP + 2,3-Dihydroxy-isovalerate in the cytosol. 2,3-Dihydroxy-3-methylbutanoate:NADP+ oxidoreductase (isomerizing) (EC 1.1.1.86), encoded by DDCNLE_00935 or DDCNLE_00935.
- 2,3-Dihydroxy-isovalerate -> H2O + 3-Methyl-2-oxobutanoate in the cytosol. 2,3-Dihydroxy-3-methylbutanoate hydro-lyase (EC 4.2.1.9), encoded by DDCNLE_00770.